Unassigned in Escherichia coli 99 1775
Subsystem of AGORA2 Escherichia coli 99 1775, a genome-scale metabolic model of Escherichia coli 99 1775, version 2.01. It holds 5 reactions and 9 genes.

- ATP + proton + Propionate → Propinol adenylate + Diphosphate in the cytosol. Propanoate:CoA ligase (AMP-forming) irreversible, encoded by WP_000078217.1 or BB93_RS02725.
- Propinol adenylate + Coenzyme A ⇌ AMP + proton + Propanoyl-CoA in the cytosol. Propinol Adenylate:Coa Ligase (AMP-Forming) Ec:6.2.1.17 Ec:6.2.1.1, encoded by BB93_RS02725 or WP_000078217.1.
- ATP + D-glycerate → 3-Phospho-D-glycerate + ADP + proton in the cytosol. ATP:(R)-Glycerate 3-Phosphotransferase Ec:2.7.1.31, encoded by (WP_000706350.1 or WP_001301934.1 or BB93_RS20885) or (WP_001302086.1 or BB93_RS10755 or BB93_RS14590).
- Isocitrate + Nicotinamide adenine dinucleotide phosphate ⇌ oxalatosuccinate(3-) + proton + Nicotinamide adenine dinucleotide phosphate - reduced in the cytosol. Isocitrate:NADP+ Oxidoreductase (Decarboxylating) Ec:1.1.1.42, encoded by BB93_RS16895.
- oxalatosuccinate(3-) + proton → 2-Oxoglutarate + Carbon dioxide in the cytosol. Oxalosuccinate:NADP+ Oxidoreductase (Decarboxylating) Ec:1.1.1.42, encoded by BB93_RS16895.

Genes: BB93_RS16895, BB93_RS02725, WP_000078217.1, WP_000706350.1, WP_001301934.1, BB93_RS20885, WP_001302086.1, BB93_RS10755, BB93_RS14590